A KEGG organism pathway
Organism: Rhodococcus sp. M8-50 (Prokaryotes > Bacteria > Actinomycetota > Rhodococcus)
Projected from a reference pathway through KEGG orthologs, so not all of it need apply to this organism.
Only part of this genome's gene assignments is listed here.

Reaction sequence 1 (genes listed for only part of it):
1. Phosphoenolpyruvate + D-Erythrose 4-phosphate => 2-Dehydro-3-deoxy-D-arabino-heptonate 7-phosphate. Reaction R01826.
2. 2-Dehydro-3-deoxy-D-arabino-heptonate 7-phosphate => 3-Dehydroquinate. 2-Dehydro-3-deoxy-D-arabino-heptonate 7-phosphate <=> 3-Dehydroquinate + Orthophosphate (R03083, EC 4.2.3.4). Catalysed by 3-dehydroquinate synthase: aroB (QWW67_02695).
3. 3-Dehydroquinate <=> 3-Dehydroshikimate. 3-Dehydroquinate <=> 3-Dehydroshikimate + H2O (R03084, EC 4.2.1.10). Catalysed by 3-dehydroquinate dehydratase II: aroQ (QWW67_15555).
4. 3-Dehydroshikimate <=> Shikimate. Reaction R02413.
5. Shikimate => Shikimate 3-phosphate. Reaction R02412.
6. Shikimate 3-phosphate <=> 5-O-(1-Carboxyvinyl)-3-phosphoshikimate. Phosphoenolpyruvate + Shikimate 3-phosphate <=> Orthophosphate + 5-O-(1-Carboxyvinyl)-3-phosphoshikimate (R03460, EC 2.5.1.19). Catalysed by 3-phosphoshikimate 1-carboxyvinyltransferase: aroA (QWW67_06865).
7. 5-O-(1-Carboxyvinyl)-3-phosphoshikimate => Chorismate. 5-O-(1-Carboxyvinyl)-3-phosphoshikimate <=> Chorismate + Orthophosphate (R01714, EC 4.2.3.5). Catalysed by chorismate synthase: aroC (QWW67_02685).

Further reactions:
  1-(2-Carboxyphenylamino)-1-deoxy-D-ribulose 5-phosphate <=> Indoleglycerol phosphate. 1-(2-Carboxyphenylamino)-1-deoxy-D-ribulose 5-phosphate <=> Indoleglycerol phosphate + CO2 + H2O (R03508, EC 4.1.1.48). Catalysed by indole-3-glycerol phosphate synthase: trpC (QWW67_04580).
  Indoleglycerol phosphate <=> L-Tryptophan. L-Serine + Indoleglycerol phosphate <=> L-Tryptophan + D-Glyceraldehyde 3-phosphate + H2O (R02722, EC 4.2.1.20). Catalysed by tryptophan synthase alpha chain: trpA (QWW67_04570); tryptophan synthase beta chain: QWW67_26615.
  Prephenate => Phenylpyruvate. Prephenate <=> Phenylpyruvate + H2O + CO2 (R01373, EC 4.2.1.51). Catalysed by prephenate dehydratase: pheA (QWW67_18340).
  Phenylpyruvate <=> L-Phenylalanine. L-Phenylalanine + 2-Oxoglutarate <=> Phenylpyruvate + L-Glutamate (R00694, EC 2.6.1.9). Catalysed by histidinol-phosphate aminotransferase: QWW67_04675, hisC (QWW67_19020).
  3-(4-Hydroxyphenyl)pyruvate <=> L-Tyrosine. L-Tyrosine + 2-Oxoglutarate <=> 3-(4-Hydroxyphenyl)pyruvate + L-Glutamate (R00734, EC 2.6.1.9). Catalysed by histidinol-phosphate aminotransferase: QWW67_04675, hisC.
  L-Arogenate => L-Phenylalanine. L-Arogenate <=> L-Phenylalanine + H2O + CO2 (R00691, EC 4.2.1.51). Catalysed by prephenate dehydratase: pheA.
  Indoleglycerol phosphate <=> Indole. Indoleglycerol phosphate <=> Indole + D-Glyceraldehyde 3-phosphate (R02340, EC 4.2.1.20). Catalysed by tryptophan synthase alpha chain: trpA; tryptophan synthase beta chain: QWW67_26615.
  Indole => L-Tryptophan. L-Serine + Indole <=> L-Tryptophan + H2O (R00674, EC 4.2.1.20). Catalysed by tryptophan synthase alpha chain: trpA; tryptophan synthase beta chain: QWW67_26615.

This pathway is Phenylalanine, tyrosine and tryptophan biosynthesis - Rhodococcus sp. M8-50.
KEGG pathway rhos00400
Class: Metabolism > Amino acid metabolism

Modules complete in this genome:
  Shikimate pathway, phosphoenolpyruvate + erythrose-4P => chorismate (M00022)
